Organism: Saccharomyces cerevisiae
Category: Metabolite Pathway / Metabolic

Description:
The biosynthesis of cardiolipin (CL) begins in the endoplasmic reticulum. Glycerone phosphate interacts with an NADPH resulting in the release of NADP and glycerol 3-phosphate. Glycerol 3-phosphate reacts with glycerol-3-phosphate O-acyltransferase resulting in the release of 1-acyl-sn-glycerol 3-phosphate (lysophosphatidic acid or LysoPA). The resulting compound reacts with an acyl-CoA via lysophosphatidate acyltransferase, resulting in the release of a phosphatidic acid (PA or 1,2-diacyl-sn-glycerol 3-phosphate). Phosphatidic acid is transported to the mitochondrial outer membrane. Once in, it gets transported into the mitochondrial inner membrane. The phosphatidic acid reacts with cytidine triphosphate through a phosphatidate cytidyltransferase resulting in the release of a CDP-diacylglycerol (CDP-DG). The resulting compound reacts with a glycerol 3-phosphate through a CDP-diacylglycerol-glycerol-3-phosphate 3-phosphatidyltransferase resulting in the release of cytidine monophosphate and phosphatidylglycerophosphate (PGP). PGP reacts with phosphatidylglycerophosphatase GEP4 resulting in the release of phosphatidylglycerol (PG). PG reacts with a CDP-DG through a cardiolipin synthase resulting in the release of CL and cytidine monophosphate. Cardiolipin remodelling begins with the removal of an acyl chain to form 1-monolysocardiolipin (1-MLCL) via the lipase Cld1p. This is followed by the enzyme Taz1p transferring an acyl chain from a phospholipid (e.g. phosphatidylcholine) to reform cardiolipin.

Reactions:
1. Hydrogen Ion + Glycerone phosphate + NADPH => NADP + Glycerol 3-phosphate
2. (2E)-Hexadecenoyl-CoA + Glycerol 3-phosphate => Coenzyme A + 1-palmitoylglycerol 3-phosphate; catalyst: Glycerol-3-phosphate O-acyltransferase (GPT2, SCT1)
3. Palmityl-CoA + 1-palmitoylglycerol 3-phosphate => Coenzyme A + PA(12:0/14:0); catalyst: oleoyl-CoA: lysophosphatidate acyltransferase (LOA1, ALE1, TGL4, SLC1, TGL5)
4. Transport: PA(12:0/14:0) [Mitochondrial Outer Membrane] => PA(12:0/14:0) [Inner Membrane]; transporter: Ups1/Mdm35p heterodimer (UPS1, MDM35)
5. Transport: PA(12:0/14:0) [Endoplasmic Reticulum] => PA(12:0/14:0) [Mitochondrial Outer Membrane]; transporter: ERMES COMPLEX (MMM1, MDM12, MDM10, MDM34)
6. Cytidine triphosphate + Hydrogen Ion + PA(12:0/14:0) => CDP-DG(12:0/14:0) + Pyrophosphate; catalyst: Phosphatidate cytidylyltransferase (CDS1, TAM41); EC 2.7.7.41
7. CDP-DG(12:0/14:0) + Glycerol 3-phosphate => Cytidine monophosphate + PGP(16:0/16:0) + Hydrogen Ion; catalyst: CDP-diacylglycerol--glycerol-3-phosphate 3-phosphatidyltransferase (PGS1); EC 2.7.8.5
8. Water + PGP(16:0/16:0) => PG(16:0/16:0) + Phosphate; catalyst: Phosphatidylglycerophosphatase GEP4, mitochondrial (GEP4); EC 3.1.3.27
9. PG(16:0/16:0) + CDP-DG(15:1(9Z)/27:0) => Cytidine monophosphate + CL(12:0/14:0/15:1(9Z)/27:0) + Hydrogen Ion; catalyst: Cardiolipin synthase (CMP-forming) (CRD1); EC 2.7.8.41
10. CL(12:0/14:0/15:1(9Z)/27:0) => CL(12:0/14:0/15:1(9Z)/27:0) (the change is not specified)
11. CL(12:0/14:0/15:1(9Z)/27:0) => 1-MLCL(0:0/16:0/16:0/16:0); catalyst: lipase Cldp1 (CENPK1137D_3078)
12. 1-MLCL(0:0/16:0/16:0/16:0) => 2-MLCL(16:0/16:0/16:0/0:0)
13. 2-MLCL(16:0/16:0/16:0/0:0) => 2-MLCL(16:0/16:0/16:0/0:0) (the change is not specified)
14. 2-MLCL(16:0/16:0/16:0/0:0) => CL(12:0/14:0/15:1(9Z)/27:0); catalyst: transacylase Taz1p (CENPK1137D_1833)

Proteins:
Glycerol-3-phosphate O-acyltransferase 2 (GPT2, P36148); Glycerol-3-phosphate O-acyltransferase 1 (SCT1, P32784); acyl-CoA:lyso-phospholipid acyltransferase (ALE1, Q08548); Probable 1-acyl-sn-glycerol-3-phosphate acyltransferase (SLC1, P33333); Lipase 4 (TGL4, P36165); Lysophosphatidic acid:oleoyl-CoA acyltransferase 1 (LOA1, Q06508); Lipase 5 (TGL5, Q12043); CDP-diacylglycerol--glycerol-3-phosphate 3-phosphatidyltransferase (PGS1, P25578); Phosphatidate cytidylyltransferase, mitochondrial (TAM41, P53230); Phosphatidylglycerophosphatase GEP4, mitochondrial (GEP4, P38812); Protein UPS1, mitochondrial (UPS1, Q05776); Mitochondrial distribution and morphology protein 34 (MDM34, P53083); Phosphatidate cytidylyltransferase (CDS1, P38221); Mitochondrial distribution and morphology protein 35 (MDM35, O60200); Maintenance of mitochondrial morphology protein 1 (MMM1, P41800); Mitochondrial distribution and morphology protein 10 (MDM10, P18409); Mitochondrial distribution and morphology protein 12 (MDM12, Q92328); Cardiolipin synthase (CMP-forming) (CRD1, Q07560); lipase Cldp1 (CENPK1137D_3078, N1P9W4); transacylase Taz1p (CENPK1137D_1833, N1NWI7)

Metabolites:
(2E)-Hexadecenoyl-CoA; 1-MLCL(0:0/16:0/16:0/16:0); 1-palmitoylglycerol 3-phosphate; 2-MLCL(16:0/16:0/16:0/0:0); CDP-DG(12:0/14:0); CDP-DG(15:1(9Z)/27:0); CL(12:0/14:0/15:1(9Z)/27:0); Coenzyme A; Cytidine monophosphate; Cytidine triphosphate; Glycerol 3-phosphate; Glycerone phosphate; Hydrogen Ion; NADP; NADPH; PA(12:0/14:0); PG(16:0/16:0); PGP(16:0/16:0); Palmityl-CoA; Phosphate; Pyrophosphate; Water

References:
PMID 8196651, PMID 7961476, PMID 15210723, PMID 7476212, PMID 8789261, PMID 9169874, PMID 11544256, PMID 8196765, PMID 24374639, PMID 7608137, PMID 1332308, PMID 8972579, PMID 8203164

Pathway: Cardiolipin Biosynthesis CL(12:0/14:0/15:1(9Z)/27:0) (SMP0005392, PW006190)